Pathway: 2-Oxocarboxylic acid metabolism - Mycobacterium sp. EPa45
KEGG pathway mye01210
Organism: Mycobacterium sp. EPa45 (Prokaryotes > Bacteria > Actinomycetota > Mycobacterium)
The steps and any description are KEGG's general ones. This genome's genes are matched to them by orthology.
Class: Pathway map

2-Oxocarboxylic acids, also called 2-oxo acids and alpha-keto acids, are the most elementary set of metabolites that includes pyruvate (2-oxopropanoate), 2-oxobutanoate, oxaloacetate (2-oxosuccinate) and 2-oxoglutarate. This diagram illustrates the architecture of chain extension and modification reaction modules for 2-oxocarboxylic acids. The chain extension module RM001 is a tricarboxylic pathway where acetyl-CoA derived carbon is used to extend the chain length by one. The chain modification modules RM002 (including RM032) and RM033, together with a reductive amination step (RC00006 or RC00036), generate basic and branched-chain amino acids, respectively. The modification module RM030 is used in the biosynthesis of glucosinolates, a class of plant secondary metabolites, for conversion to oxime followed by addition of thio-glucose moiety. Furthermore, the chain extension from 2-oxoadipate to 2-oxosuberate is followed by coenzyme B biosynthesis in methonogenic archaea.

Valine/isoleucine biosynthesis, pyruvate => valine / 2-oxobutanoate => isoleucine (module M00019, complete in this genome):
Step 1: Pyruvate => (S)-2-Acetolactate. (S)-2-Acetolactate + CO2 <=> 2 Pyruvate (R00226, EC 2.2.1.6). Catalysed by acetolactate synthase I/II/III large subunit: AB431_05820, AB431_08560, AB431_10390, AB431_26235; acetolactate synthase I/III small subunit: AB431_10395.
Step 2: (S)-2-Acetolactate <=> 3-Hydroxy-3-methyl-2-oxobutanoic acid (R05071, EC 1.1.1.86). Catalysed by ketol-acid reductoisomerase: AB431_10400.
Step 3: 3-Hydroxy-3-methyl-2-oxobutanoic acid => (R)-2,3-Dihydroxy-3-methylbutanoate. (R)-2,3-Dihydroxy-3-methylbutanoate + NADP+ <=> 3-Hydroxy-3-methyl-2-oxobutanoic acid + NADPH + H+ (R04440, EC 1.1.1.86). Catalysed by ketol-acid reductoisomerase: AB431_10400.
Alternative to steps 2-3: (S)-2-Acetolactate => (R)-2,3-Dihydroxy-3-methylbutanoate. (R)-2,3-Dihydroxy-3-methylbutanoate + NADP+ <=> (S)-2-Acetolactate + NADPH + H+ (R04439, EC 1.1.1.86). Catalysed by ketol-acid reductoisomerase: AB431_10400.
Step 4: (R)-2,3-Dihydroxy-3-methylbutanoate => 3-Methyl-2-oxobutanoic acid. (R)-2,3-Dihydroxy-3-methylbutanoate <=> 3-Methyl-2-oxobutanoic acid + H2O (R04441, EC 4.2.1.9). Catalysed by dihydroxy-acid dehydratase: AB431_01605.
Step 5: 3-Methyl-2-oxobutanoic acid <=> L-Valine. L-Valine + 2-Oxoglutarate <=> 3-Methyl-2-oxobutanoic acid + L-Glutamate (R01214, EC 2.6.1.42). Catalysed by branched-chain amino acid aminotransferase: AB431_04525, AB431_18880.
Step 6: New starting compound: 2-Oxobutanoate => (S)-2-Aceto-2-hydroxybutanoate. Pyruvate + 2-Oxobutanoate <=> (S)-2-Aceto-2-hydroxybutanoate + CO2 (R08648, EC 2.2.1.6). Catalysed by acetolactate synthase I/II/III large subunit: AB431_05820, AB431_08560, AB431_10390, AB431_26235; acetolactate synthase I/III small subunit: AB431_10395.
Step 7: (S)-2-Aceto-2-hydroxybutanoate <=> (R)-3-Hydroxy-3-methyl-2-oxopentanoate (R05069, EC 1.1.1.86). Catalysed by ketol-acid reductoisomerase: AB431_10400.
Step 8: (R)-3-Hydroxy-3-methyl-2-oxopentanoate => (R)-2,3-Dihydroxy-3-methylpentanoate. (R)-2,3-Dihydroxy-3-methylpentanoate + NADP+ <=> (R)-3-Hydroxy-3-methyl-2-oxopentanoate + NADPH + H+ (R05068, EC 1.1.1.86). Catalysed by ketol-acid reductoisomerase: AB431_10400.
Step 9: (R)-2,3-Dihydroxy-3-methylpentanoate => (S)-3-Methyl-2-oxopentanoic acid. (R)-2,3-Dihydroxy-3-methylpentanoate <=> (S)-3-Methyl-2-oxopentanoic acid + H2O (R05070, EC 4.2.1.9). Catalysed by dihydroxy-acid dehydratase: AB431_01605.
Step 10: (S)-3-Methyl-2-oxopentanoic acid <=> L-Isoleucine. L-Isoleucine + 2-Oxoglutarate <=> (S)-3-Methyl-2-oxopentanoic acid + L-Glutamate (R02199, EC 2.6.1.42). Catalysed by branched-chain amino acid aminotransferase: AB431_04525, AB431_18880.

Citrate cycle, first carbon oxidation, oxaloacetate => 2-oxoglutarate (module M00010, complete in this genome):
Step 1: Oxaloacetate + Acetyl-CoA => Citrate. Citrate + CoA <=> Acetyl-CoA + H2O + Oxaloacetate (R00351, EC 2.3.3.1). Catalysed by citrate synthase: AB431_24545.
Step 2: Citrate => Isocitrate. Citrate <=> cis-Aconitate + H2O (R01325, EC 4.2.1.3). Catalysed by aconitate hydratase: acnA (AB431_13580). Then: Isocitrate <=> cis-Aconitate + H2O (R01900, EC 4.2.1.3). Catalysed by aconitate hydratase: acnA. Alternatively: Citrate <=> Isocitrate (R01324, EC 4.2.1.3). Catalysed by aconitate hydratase: acnA.
Step 3: Isocitrate => 2-Oxoglutarate. Isocitrate + NADP+ <=> Oxalosuccinate + NADPH + H+ (R01899, EC 1.1.1.42). Catalysed by isocitrate dehydrogenase: AB431_07270. Then: Oxalosuccinate <=> 2-Oxoglutarate + CO2 (R00268, EC 1.1.1.42). Catalysed by isocitrate dehydrogenase: AB431_07270. Alternatively: Isocitrate + NADP+ <=> 2-Oxoglutarate + CO2 + NADPH + H+ (R00267, EC 1.1.1.42). Catalysed by isocitrate dehydrogenase: AB431_07270.

Ornithine biosynthesis, glutamate => ornithine (module M00028, complete in this genome):
Step 1: L-Glutamate => N-Acetyl-L-glutamate. Acetyl-CoA + L-Glutamate <=> CoA + N-Acetyl-L-glutamate (R00259, EC 2.3.1.1). Catalysed by amino-acid N-acetyltransferase: AB431_11660; glutamate N-acetyltransferase / amino-acid N-acetyltransferase: AB431_17880; N-acetylglutamate synthase: AB431_03320.
Step 2: N-Acetyl-L-glutamate => N-Acetyl-L-glutamate 5-phosphate. ATP + N-Acetyl-L-glutamate <=> ADP + N-Acetyl-L-glutamate 5-phosphate (R02649, EC 2.7.2.8). Catalysed by acetylglutamate kinase: AB431_17875.
Step 3: N-Acetyl-L-glutamate 5-phosphate => N-Acetyl-L-glutamate 5-semialdehyde. N-Acetyl-L-glutamate 5-semialdehyde + Orthophosphate + NADP+ <=> N-Acetyl-L-glutamate 5-phosphate + NADPH + H+ (R03443, EC 1.2.1.38). Catalysed by N-acetyl-gamma-glutamyl-phosphate reductase: AB431_17885.
Step 4: N-Acetyl-L-glutamate 5-semialdehyde => N-Acetylornithine. N-Acetylornithine + 2-Oxoglutarate <=> N-Acetyl-L-glutamate 5-semialdehyde + L-Glutamate (R02283, EC 2.6.1.11). Catalysed by acetylornithine/N-succinyldiaminopimelate aminotransferase: AB431_17870.
Step 5: N-Acetylornithine => L-Ornithine. N-Acetylornithine + L-Glutamate <=> L-Ornithine + N-Acetyl-L-glutamate (R02282, EC 2.3.1.35). Catalysed by glutamate N-acetyltransferase / amino-acid N-acetyltransferase: AB431_17880.

Leucine biosynthesis, 2-oxoisovalerate => 2-oxoisocaproate (module M00432, complete in this genome):
Step 1: 3-Methyl-2-oxobutanoic acid + Acetyl-CoA => alpha-Isopropylmalate. alpha-Isopropylmalate + CoA <=> Acetyl-CoA + 3-Methyl-2-oxobutanoic acid + H2O (R01213, EC 2.3.3.13). Catalysed by 2-isopropylmalate synthase: AB431_27445.
Step 2: alpha-Isopropylmalate => (2R,3S)-3-Isopropylmalate. alpha-Isopropylmalate <=> 2-Isopropylmaleate + H2O (R03968, EC 4.2.1.33). Catalysed by 3-isopropylmalate/(R)-2-methylmalate dehydratase large subunit: AB431_10460; 3-isopropylmalate/(R)-2-methylmalate dehydratase small subunit: AB431_10465. Then: (2R,3S)-3-Isopropylmalate <=> 2-Isopropylmaleate + H2O (R04001, EC 4.2.1.33). Catalysed by 3-isopropylmalate/(R)-2-methylmalate dehydratase large subunit: AB431_10460; 3-isopropylmalate/(R)-2-methylmalate dehydratase small subunit: AB431_10465.
Step 3: (2R,3S)-3-Isopropylmalate => 4-Methyl-2-oxopentanoate. (2R,3S)-3-Isopropylmalate + NAD+ <=> (2S)-2-Isopropyl-3-oxosuccinate + NADH + H+ (R04426, EC 1.1.1.85). Catalysed by 3-isopropylmalate dehydrogenase: AB431_10420. Then: 4-Methyl-2-oxopentanoate + CO2 <=> (2S)-2-Isopropyl-3-oxosuccinate (R01652). Non-enzymatic.

Isoleucine biosynthesis, pyruvate => 2-oxobutanoate (module M00535, partly present):
Step 1: Pyruvate => (R)-2-Methylmalate. Reaction R07399. No gene is listed for this step.
Step 2: (R)-2-Methylmalate => 2-Methylmaleate. (R)-2-Methylmalate <=> 2-Methylmaleate + H2O (R03896, EC 4.2.1.35). Catalysed by 3-isopropylmalate/(R)-2-methylmalate dehydratase large subunit: AB431_10460; 3-isopropylmalate/(R)-2-methylmalate dehydratase small subunit: AB431_10465.
Step 3: 2-Methylmaleate => D-erythro-3-Methylmalate. 2-Methylmaleate + H2O <=> D-erythro-3-Methylmalate (R03898, EC 4.2.1.35). Catalysed by 3-isopropylmalate/(R)-2-methylmalate dehydratase large subunit: AB431_10460; 3-isopropylmalate/(R)-2-methylmalate dehydratase small subunit: AB431_10465.
Step 4: D-erythro-3-Methylmalate => 2-Oxobutanoate. 2-Oxobutanoate + CO2 + NADH + H+ <=> D-erythro-3-Methylmalate + NAD+ (R00994, EC 1.1.1.85). Catalysed by 3-isopropylmalate dehydrogenase: AB431_10420.

Further reactions:
L-Aspartate => 4-Phospho-L-aspartate. ATP + L-Aspartate <=> ADP + 4-Phospho-L-aspartate (R00480, EC 2.7.2.4). Catalysed by aspartate kinase: AB431_27390.
4-Phospho-L-aspartate => L-Aspartate 4-semialdehyde. L-Aspartate 4-semialdehyde + Orthophosphate + NADP+ <=> 4-Phospho-L-aspartate + NADPH + H+ (R02291, EC 1.2.1.11). Catalysed by aspartate-semialdehyde dehydrogenase: AB431_27385.
2-Oxoglutarate <=> L-Glutamate. L-Alanine + 2-Oxoglutarate <=> Pyruvate + L-Glutamate (R00258, EC 2.6.1.2). Catalysed by alanine-synthesizing transaminase: AB431_02655, AB431_08610.
2-Oxoglutarate => Succinyl-CoA. 2 Reduced ferredoxin + Succinyl-CoA + CO2 + 2 H+ <=> 2 Oxidized ferredoxin + 2-Oxoglutarate + CoA (R01197, EC 1.2.7.11, 1.2.7.3). Catalysed by 2-oxoglutarate/2-oxoacid ferredoxin oxidoreductase subunit alpha: AB431_20320; 2-oxoglutarate/2-oxoacid ferredoxin oxidoreductase subunit beta: AB431_20315.
2-Oxoglutarate => Succinyl-CoA. 2-Oxoglutarate + CoA + NAD+ <=> Succinyl-CoA + CO2 + NADH + H+ (R08549, EC 1.2.1.105). Catalysed by dihydrolipoyl dehydrogenase: AB431_03635; multifunctional 2-oxoglutarate metabolism enzyme: kgd (AB431_22955).
2-Oxoadipate => Glutaryl-CoA. 2-Oxoadipate + CoA + NAD+ <=> Glutaryl-CoA + CO2 + NADH + H+ (R01933, EC 1.2.1.-). Catalysed by dihydrolipoyl dehydrogenase: AB431_03635.
Pyruvate => Acetyl-CoA. Pyruvate + CoA + NAD+ <=> Acetyl-CoA + CO2 + NADH + H+ (R00209, EC 1.2.1.104). Catalysed by pyruvate dehydrogenase E1 component subunit alpha: AB431_12215; pyruvate dehydrogenase E1 component subunit beta: AB431_12210; pyruvate dehydrogenase E1 component: AB431_19240; dihydrolipoyl dehydrogenase: AB431_03635; pyruvate dehydrogenase E2 component (dihydrolipoyllysine-residue acetyltransferase): AB431_12205, AB431_18905.
Pyruvate => Acetyl-CoA. 2 Reduced ferredoxin + Acetyl-CoA + CO2 + 2 H+ <=> 2 Oxidized ferredoxin + Pyruvate + CoA (R01196, EC 1.2.7.11). Catalysed by 2-oxoglutarate/2-oxoacid ferredoxin oxidoreductase subunit alpha: AB431_20320; 2-oxoglutarate/2-oxoacid ferredoxin oxidoreductase subunit beta: AB431_20315.
3-Methyl-2-oxobutanoic acid => 2-Methylpropanoyl-CoA. 3-Methyl-2-oxobutanoic acid + CoA + NAD+ <=> 2-Methylpropanoyl-CoA + CO2 + NADH + H+ (R01210, EC 1.2.1.25). Catalysed by 2-oxoisovalerate dehydrogenase E1 component subunit alpha: AB431_21060; 2-oxoisovalerate dehydrogenase E1 component subunit beta: AB431_21055; dihydrolipoyl dehydrogenase: AB431_03635; 2-oxoisovalerate dehydrogenase E2 component (dihydrolipoyl transacylase): AB431_21050; 2-oxoisovalerate dehydrogenase E1 component: AB431_25750.
2-Oxobutanoate <=> (S)-2-Aminobutanoate. (S)-2-Aminobutanoate + 2-Oxoglutarate <=> 2-Oxobutanoate + L-Glutamate (R10991, EC 2.6.1.42). Catalysed by branched-chain amino acid aminotransferase: AB431_04525, AB431_18880.
(S)-3-Methyl-2-oxopentanoic acid => (S)-2-Methylbutanoyl-CoA. (S)-3-Methyl-2-oxopentanoic acid + CoA + NAD+ <=> (S)-2-Methylbutanoyl-CoA + CO2 + NADH + H+ (R03171, EC 1.2.1.25). Catalysed by 2-oxoisovalerate dehydrogenase E1 component subunit alpha: AB431_21060; 2-oxoisovalerate dehydrogenase E1 component subunit beta: AB431_21055; dihydrolipoyl dehydrogenase: AB431_03635; 2-oxoisovalerate dehydrogenase E2 component (dihydrolipoyl transacylase): AB431_21050; 2-oxoisovalerate dehydrogenase E1 component: AB431_25750.
alpha-Isopropylmalate => (2R,3S)-3-Isopropylmalate. (2R,3S)-3-Isopropylmalate <=> alpha-Isopropylmalate (R10170, EC 4.2.1.33). Catalysed by 3-isopropylmalate/(R)-2-methylmalate dehydratase large subunit: AB431_10460; 3-isopropylmalate/(R)-2-methylmalate dehydratase small subunit: AB431_10465.
(2R,3S)-3-Isopropylmalate => 4-Methyl-2-oxopentanoate. (2R,3S)-3-Isopropylmalate + NAD+ <=> 4-Methyl-2-oxopentanoate + CO2 + NADH + H+ (R10052, EC 1.1.1.85). Catalysed by 3-isopropylmalate dehydrogenase: AB431_10420.
4-Methyl-2-oxopentanoate <=> L-Leucine. L-Leucine + 2-Oxoglutarate <=> 4-Methyl-2-oxopentanoate + L-Glutamate (R01090, EC 2.6.1.42). Catalysed by branched-chain amino acid aminotransferase: AB431_04525, AB431_18880.
4-Methyl-2-oxopentanoate => 3-Methylbutanoyl-CoA. 4-Methyl-2-oxopentanoate + CoA + NAD+ <=> 3-Methylbutanoyl-CoA + CO2 + NADH + H+ (R01651, EC 1.2.1.25). Catalysed by 2-oxoisovalerate dehydrogenase E1 component subunit alpha: AB431_21060; 2-oxoisovalerate dehydrogenase E1 component subunit beta: AB431_21055; dihydrolipoyl dehydrogenase: AB431_03635; 2-oxoisovalerate dehydrogenase E2 component (dihydrolipoyl transacylase): AB431_21050; 2-oxoisovalerate dehydrogenase E1 component: AB431_25750.
2-(2'-Methylthio)ethylmalic acid <=> 3-(2'-Methylthio)ethylmalic acid (R08620, EC 4.2.1.170). Catalysed by 3-isopropylmalate/(R)-2-methylmalate dehydratase large subunit: AB431_10460.
Links 2-Oxo-5-methylthiopentanoic acid and Homomethionine. 2-Oxo-5-methylthiopentanoic acid + L-Amino acid <=> Homomethionine + 2-Oxo acid (R08622, EC 2.6.1.-). Catalysed by branched-chain amino acid aminotransferase: AB431_04525, AB431_18880.
2-(3'-Methylthio)propylmalic acid <=> 3-(3'-Methylthio)propylmalic acid (R08624, EC 4.2.1.170). Catalysed by 3-isopropylmalate/(R)-2-methylmalate dehydratase large subunit: AB431_10460.
Links 2-Oxo-6-methylthiohexanoic acid and Dihomomethionine. 2-Oxo-6-methylthiohexanoic acid + L-Amino acid <=> Dihomomethionine + 2-Oxo acid (R08626, EC 2.6.1.-). Catalysed by branched-chain amino acid aminotransferase: AB431_04525, AB431_18880.
2-(4'-Methylthio)butylmalic acid <=> 3-(4'-Methylthio)butylmalic acid (R08628, EC 4.2.1.170). Catalysed by 3-isopropylmalate/(R)-2-methylmalate dehydratase large subunit: AB431_10460.
2-(5'-Methylthio)pentylmalic acid <=> 3-(5'-Methylthio)pentylmalic acid (R08634, EC 4.2.1.170). Catalysed by 3-isopropylmalate/(R)-2-methylmalate dehydratase large subunit: AB431_10460.
2-(6'-Methylthio)hexylmalic acid <=> 3-(6'-Methylthio)hexylmalic acid (R08641, EC 4.2.1.170). Catalysed by 3-isopropylmalate/(R)-2-methylmalate dehydratase large subunit: AB431_10460.
2-(7'-Methylthio)heptylmalic acid <=> 3-(7'-Methylthio)heptylmalic acid (R08645, EC 4.2.1.170). Catalysed by 3-isopropylmalate/(R)-2-methylmalate dehydratase large subunit: AB431_10460.

Modules complete in this genome:
Valine/isoleucine biosynthesis, pyruvate => valine / 2-oxobutanoate => isoleucine (M00019)
Ornithine biosynthesis, glutamate => ornithine (M00028)
Citrate cycle, first carbon oxidation, oxaloacetate => 2-oxoglutarate (M00010)
Citrate cycle, second carbon oxidation, 2-oxoglutarate => oxaloacetate (M00011)
Leucine biosynthesis, 2-oxoisovalerate => 2-oxoisocaproate (M00432)
Pyruvate oxidation, pyruvate => acetyl-CoA (M00307)
